A KEGG organism pathway
Organism: Burkholderia sp. CCGE1003 (Prokaryotes > Bacteria > Betaproteobacteria > Burkholderia)
Projected from a reference pathway through KEGG orthologs, so not all of it need apply to this organism.

## Reactions
* epsilon-Caprolactone => 6-Hydroxyhexanoic acid. epsilon-Caprolactone + H2O <=> 6-Hydroxyhexanoic acid (R03751, EC 3.1.1.17, 3.1.1.83). Catalysed by gluconolactonase: BC1003_3554, BC1003_5058, BC1003_5936; epsilon-lactone hydrolase: BC1003_0355, BC1003_0714.
* 5-Carboxy-2-pentenoyl-CoA => (3S)-3-Hydroxyadipyl-CoA. 5-Carboxy-2-pentenoyl-CoA + H2O <=> (3S)-3-Hydroxyadipyl-CoA (R06942, EC 4.2.1.17). Catalysed by enoyl-CoA hydratase: BC1003_3071.

Name of this pathway: Caprolactam degradation - Burkholderia sp. CCGE1003
KEGG pathway bgf00930
Class: Metabolism > Xenobiotics biodegradation and metabolism
